Path2Models BMID000000142711: Selenocompound metabolism
Organism: Lactococcus lactis subsp. cremoris A76
9 reactions and 8 genes.
The model assigns no subsystems; reactions are grouped by the KEGG pathway of their KEGG reaction, so a group may be only a fragment of its pathway. Arrows are two-way because the pipeline did not curate directions.

1. Hydrogen selenide:NADP+ oxidoreductase (MNXR15372_i), EC 1.8.1.2, 1.8.1.9
   2 H(+) + 3 H2O + 3 NADP(+) + hydrogen selenide <=> 5 H(+) + selenous acid + 3 NADPH  (intracellular)
   Genes: llh_4205 or llh_7925

2. Selenomethionine:tRNAMet ligase (AMP-forming) (MNXR59708_i), EC 6.1.1.10
   diphosphate(3-) + AMP + Sem-tRNA(Met) <=> L-selenomethionine + ATP + tRNA(Met)  (intracellular)
   Genes: llh_8850

3. 5-methyltetrahydropteroyltri-L-glutamate:L-selenohomocysteine Se-methyltransferase (MNXR61122_i), EC 2.1.1.13, 2.1.1.14
   5 H(+) + L-selenomethionine + tetrahydropteroyltri-L-glutamate(4-) <=> 5 H(+) + selenohomocysteine + 5-methyltetrahydropteroyltri-L-glutamate(4-)  (intracellular)
   Genes: llh_6920

4. Selenocystathionine L-homocysteine-lyase (deaminating) (MNXR15847_i), EC 4.4.1.8
   2 H(+) + NH4(+) + pyruvate + selenohomocysteine <=> 2 H(+) + L-selenocystathionine + H2O  (intracellular)
   Genes: llh_11045 or llh_8905

5. O-phosphorylhomoserine:selenocysteine Se-(3-amino-3-carboxypropyl)transferase (MNXR15849_i), EC 2.5.1.-, 2.5.1.48
   H(+) + O-phosphonato-L-homoserine(2-) + L-selenocysteine zwitterion <=> H(+) + L-selenocystathionine + phosphate  (intracellular)
   Genes: llh_11050

6. O4-succinyl-L-homoserine:L-selenocysteine Se-(3-amino-3-carboxypropyl)transferase (MNXR11613_i), EC 2.5.1.48
   H(+) + L-selenocystathionine + succinate(2-) <=> L-selenocysteine zwitterion + O-succinyl-L-homoserinate(1-)  (intracellular)
   Genes: llh_11050

7. L-selenocysteine selenide-lyase (L-alanine-forming) (MNXR57189_i), EC 4.4.1.16
   H(+) + L-alanine zwitterion + an oxidized electron acceptor + hydrogen selenide <=> AH2 + L-selenocysteine zwitterion  (intracellular)
   Genes: llh_3190

8. Se-methyl-L-selenocysteine methaneselenol-lyase (deaminating; pyruvate-forming) (MNXR61123_i), EC 4.4.1.16
   H2O + Se-methyl-L-selenocysteine zwitterion <=> NH4(+) + pyruvate + methylselenol  (intracellular)
   Genes: llh_3190

9. methaneselenol:NADP+ oxidoreductase (MNXR61128_i), EC 1.8.1.9
   2 H2O + 2 NADP(+) + methylselenol <=> 2 H(+) + Methylselenic acid + 2 NADPH  (intracellular)
   Genes: llh_4205 or llh_7925